# Ribosome biogenesis in eukaryotes - Streptomyces sp. S6
KEGG pathway stry03008
Organism: Streptomyces sp. S6 (Prokaryotes > Bacteria > Actinomycetota > Streptomyces)
The steps and any description are KEGG's general ones. This genome's genes are matched to them by orthology.
Class: Genetic Information Processing > Translation

[Genes]
  EQG64_26370: ribonuclease III [K03685; EC 3.1.26.3]
  EQG64_10945: oligoribonuclease [K13288; EC 3.1.-.-]
